A KEGG organism pathway
Organism: Achromobacter xylosoxidans NCTC10807 (Prokaryotes > Bacteria > Betaproteobacteria > Achromobacter)
Projected from a reference pathway through KEGG orthologs, so not all of it need apply to this organism.

Genes
ERS451415_04245: Ku protein [K10979]
ERS451415_04244: Putative DNA ligase-like protein Rv0938/MT0965 [K01971; EC 6.5.1.1]

This pathway is Non-homologous end-joining - Achromobacter xylosoxidans NCTC10807.
KEGG pathway axx03450
Class: Genetic Information Processing > Replication and repair
